Arginine biosynthesis - Gluconacetobacter diazotrophicus PA1 5 (JGI)
KEGG pathway gdj00220
Organism: Gluconacetobacter diazotrophicus PA1 5 (JGI) (Prokaryotes > Bacteria > Alphaproteobacteria > Gluconacetobacter)
Derived from the reference map by orthology, which does not show that the pathway is active here.
Class: Metabolism > Amino acid metabolism

Ornithine biosynthesis, glutamate => ornithine (module M00028, complete in this genome)
(1) L-Glutamate => N-Acetyl-L-glutamate. Acetyl-CoA + L-Glutamate <=> CoA + N-Acetyl-L-glutamate (R00259, EC 2.3.1.1). Catalysed by glutamate N-acetyltransferase / amino-acid N-acetyltransferase: Gdia_1222.
(2) N-Acetyl-L-glutamate => N-Acetyl-L-glutamate 5-phosphate. ATP + N-Acetyl-L-glutamate <=> ADP + N-Acetyl-L-glutamate 5-phosphate (R02649, EC 2.7.2.8). Catalysed by acetylglutamate kinase: Gdia_0352.
(3) N-Acetyl-L-glutamate 5-phosphate => N-Acetyl-L-glutamate 5-semialdehyde. N-Acetyl-L-glutamate 5-semialdehyde + Orthophosphate + NADP+ <=> N-Acetyl-L-glutamate 5-phosphate + NADPH + H+ (R03443, EC 1.2.1.38). Catalysed by N-acetyl-gamma-glutamyl-phosphate reductase: Gdia_0478.
(4) N-Acetyl-L-glutamate 5-semialdehyde => N-Acetylornithine. N-Acetylornithine + 2-Oxoglutarate <=> N-Acetyl-L-glutamate 5-semialdehyde + L-Glutamate (R02283, EC 2.6.1.11). Catalysed by acetylornithine/N-succinyldiaminopimelate aminotransferase: Gdia_2165.
(5) N-Acetylornithine => L-Ornithine. N-Acetylornithine + H2O <=> Acetate + L-Ornithine (R00669, EC 3.5.1.16). Catalysed by acetylornithine deacetylase: Gdia_1544. Alternatively: N-Acetylornithine + L-Glutamate <=> L-Ornithine + N-Acetyl-L-glutamate (R02282, EC 2.3.1.35). Catalysed by glutamate N-acetyltransferase / amino-acid N-acetyltransferase: Gdia_1222.

Arginine biosynthesis, ornithine => arginine (module M00844, complete in this genome)
(1) Carbamoyl phosphate + L-Ornithine => L-Citrulline. Carbamoyl phosphate + L-Ornithine <=> Orthophosphate + L-Citrulline (R01398, EC 2.1.3.3). Catalysed by ornithine carbamoyltransferase: Gdia_2164.
(2) L-Citrulline + L-Aspartate => N-(L-Arginino)succinate. ATP + L-Citrulline + L-Aspartate <=> AMP + Diphosphate + N-(L-Arginino)succinate (R01954, EC 6.3.4.5). Catalysed by argininosuccinate synthase: Gdia_0084.
(3) N-(L-Arginino)succinate => L-Arginine + Fumarate. N-(L-Arginino)succinate <=> Fumarate + L-Arginine (R01086, EC 4.3.2.1). Catalysed by argininosuccinate lyase: Gdia_3381.

Ornithine-ammonia cycle (module M00978, partly present)
(1) Ammonia => L-Glutamine. ATP + L-Glutamate + Ammonia <=> ADP + Orthophosphate + L-Glutamine (R00253, EC 6.3.1.2). Catalysed by glutamine synthetase: Gdia_1482.
(2) L-Glutamine => Carbamoyl phosphate. 2 ATP + L-Glutamine + HCO3- + H2O <=> 2 ADP + Orthophosphate + L-Glutamate + Carbamoyl phosphate (R00575, EC 6.3.5.5). Catalysed by carbamoyl-phosphate synthase large subunit: Gdia_3031; carbamoyl-phosphate synthase small subunit: Gdia_3032.
(3) Carbamoyl phosphate => L-Citrulline. Reaction R01398 (Gdia_2164), as in step 1 of module M00844.
(4) L-Citrulline => N-(L-Arginino)succinate. Reaction R01954 (Gdia_0084), as in step 2 of module M00844.
(5) N-(L-Arginino)succinate => L-Arginine. Reaction R01086 (Gdia_3381), as in step 3 of module M00844.
(6) L-Arginine => CO2 + Ammonia. Reaction R13308. No gene is listed for this step.

Further reactions
* N-Acetyl-L-citrulline => L-Citrulline. N-Acetyl-L-citrulline + H2O <=> Acetate + L-Citrulline (R09107, EC 3.5.1.16). Catalysed by acetylornithine deacetylase: Gdia_1544.
* L-Glutamine => Ammonia. L-Glutamine + H2O <=> L-Glutamate + Ammonia (R00256, EC 3.5.1.2, 6.3.5.5). Catalysed by carbamoyl-phosphate synthase large subunit: Gdia_3031; carbamoyl-phosphate synthase small subunit: Gdia_3032; phosphoribosylformylglycinamidine synthase subunit PurQ / glutaminase: Gdia_0184.
* 2-Oxoglutarate => L-Glutamate. L-Aspartate + 2-Oxoglutarate <=> Oxaloacetate + L-Glutamate (R00355, EC 2.6.1.1). Catalysed by aspartate aminotransferase: Gdia_3243, Gdia_3244.

Compounds on the reference map, across all species
CO2; Ammonia; L-Glutamate; 2-Oxoglutarate; L-Aspartate; L-Arginine; L-Glutamine; L-Ornithine; Urea; Fumarate; Carbamoyl phosphate; L-Citrulline; N-Acetylornithine; N-Acetyl-L-glutamate; Urea-1-carboxylate; N-Acetyl-L-glutamate 5-semialdehyde; N-(L-Arginino)succinate; N-Acetyl-L-glutamate 5-phosphate; N-Acetyl-L-citrulline; LysW-L-glutamate; LysW-L-glutamyl 5-phosphate; LysW-L-glutamate 5-semialdehyde; LysW-L-ornithine

Modules complete in this genome
* Ornithine biosynthesis, glutamate => ornithine (M00028)
* Arginine biosynthesis, ornithine => arginine (M00844)

Related pathways
* Citrate cycle (TCA cycle); Pyrimidine metabolism; Alanine, aspartate and glutamate metabolism; Arginine and proline metabolism; D-Amino acid metabolism; Nitrogen metabolism
